One subsystem of AGORA 1.03 Escherichia sp. 3_2_53FAA, a genome-scale metabolic model of Escherichia sp. 3_2_53FAA: 210 reactions and 110 genes.

1. Demand for ATP, Cytosolic
   ATP + H2O → ADP + H+ + phosphate  (cytosol)

2. exchange reaction for Pyridoxamine
   Pyridoxamine ⇌  (extracellular space)
   Genes: 469598.5.peg.1895 or 469598.5.peg.3047

3. exchange reaction for Pyridoxal
   Pyridoxal ⇌  (extracellular space)
   Genes: 469598.5.peg.1895 or 469598.5.peg.3047

4. exchange reaction for Pyridoxine
   Pyridoxine ⇌  (extracellular space)
   Genes: 469598.5.peg.1895 or 469598.5.peg.3047

5. DNA replication
   → DNA replication  (cytosol)
   Genes: (469598.5.peg.1140 and 469598.5.peg.1180 and 469598.5.peg.1196 and 469598.5.peg.2444 and 469598.5.peg.2823 and 469598.5.peg.3039 and 469598.5.peg.3108 and 469598.5.peg.3357 and 469598.5.peg.363 and 469598.5.peg.3974 and 469598.5.peg.4460 and 469598.5.peg.4537 and 469598.5.peg.4539 and 469598.5.peg.4540 and 469598.5.peg.4679 and 469598.5.peg.4769 and 469598.5.peg.4931 and 469598.5.peg.5026 and 469598.5.peg.505 and 469598.5.peg.840) or (469598.5.peg.1180 and 469598.5.peg.1196 and 469598.5.peg.2444 and 469598.5.peg.2823 and 469598.5.peg.3039 and 469598.5.peg.3108 and 469598.5.peg.363 and 469598.5.peg.3974 and 469598.5.peg.4460 and 469598.5.peg.4537 and 469598.5.peg.4539 and 469598.5.peg.4679 and 469598.5.peg.4769 and 469598.5.peg.4931 and 469598.5.peg.505 and 469598.5.peg.840)

6. Protein biosynthesis
   → Protein biosynthesis  (cytosol)
   Genes: (469598.5.peg.1031 and 469598.5.peg.1032 and 469598.5.peg.1050 and 469598.5.peg.1141 and 469598.5.peg.1328 and 469598.5.peg.1437 and 469598.5.peg.1440 and 469598.5.peg.1626 and 469598.5.peg.1896 and 469598.5.peg.1975 and 469598.5.peg.1976 and 469598.5.peg.1977 and 469598.5.peg.1978 and 469598.5.peg.1980 and 469598.5.peg.2133 and 469598.5.peg.2144 and 469598.5.peg.2698 and 469598.5.peg.3029 and 469598.5.peg.3130 and 469598.5.peg.3472 and 469598.5.peg.3474 and 469598.5.peg.3475 and 469598.5.peg.3535 and 469598.5.peg.361 and 469598.5.peg.3714 and 469598.5.peg.3800 and 469598.5.peg.3802 and 469598.5.peg.3958 and 469598.5.peg.3978 and 469598.5.peg.3985 and 469598.5.peg.4065 and 469598.5.peg.4071 and 469598.5.peg.4073 and 469598.5.peg.4074 and 469598.5.peg.4075 and 469598.5.peg.4076 and 469598.5.peg.4078 and 469598.5.peg.4079 and 469598.5.peg.4080 and 469598.5.peg.4081 and 469598.5.peg.4082 and 469598.5.peg.4083 and 469598.5.peg.4084 and 469598.5.peg.4085 and 469598.5.peg.4086 and 469598.5.peg.4087 and 469598.5.peg.4088 and 469598.5.peg.4089 and 469598.5.peg.4090 and 469598.5.peg.4091 and 469598.5.peg.4092 and 469598.5.peg.4093 and 469598.5.peg.4094 and 469598.5.peg.4095 and 469598.5.peg.4096 and 469598.5.peg.4097 and 469598.5.peg.4098 and 469598.5.peg.4120 and 469598.5.peg.4121 and 469598.5.peg.4157 and 469598.5.peg.4364 and 469598.5.peg.4365 and 469598.5.peg.4439 and 469598.5.peg.4440 and 469598.5.peg.448 and 469598.5.peg.4541 and 469598.5.peg.4680 and 469598.5.peg.4837 and 469598.5.peg.4838 and 469598.5.peg.4839 and 469598.5.peg.61 and 469598.5.peg.686 and 469598.5.peg.687 and 469598.5.peg.850 and 469598.5.peg.98 and 469598.5.peg.992 and 469598.5.peg.993) or (469598.5.peg.1031 and 469598.5.peg.1032 and 469598.5.peg.1050 and 469598.5.peg.1141 and 469598.5.peg.1328 and 469598.5.peg.1437 and 469598.5.peg.1440 and 469598.5.peg.1626 and 469598.5.peg.1896 and 469598.5.peg.1975 and 469598.5.peg.1976 and 469598.5.peg.1977 and 469598.5.peg.1978 and 469598.5.peg.1980 and 469598.5.peg.2133 and 469598.5.peg.2144 and 469598.5.peg.2698 and 469598.5.peg.3029 and 469598.5.peg.3130 and 469598.5.peg.3472 and 469598.5.peg.3474 and 469598.5.peg.3475 and 469598.5.peg.3535 and 469598.5.peg.361 and 469598.5.peg.3800 and 469598.5.peg.3802 and 469598.5.peg.3958 and 469598.5.peg.3978 and 469598.5.peg.3985 and 469598.5.peg.4065 and 469598.5.peg.4071 and 469598.5.peg.4073 and 469598.5.peg.4074 and 469598.5.peg.4075 and 469598.5.peg.4076 and 469598.5.peg.4078 and 469598.5.peg.4079 and 469598.5.peg.4080 and 469598.5.peg.4081 and 469598.5.peg.4082 and 469598.5.peg.4083 and 469598.5.peg.4084 and 469598.5.peg.4085 and 469598.5.peg.4086 and 469598.5.peg.4087 and 469598.5.peg.4088 and 469598.5.peg.4089 and 469598.5.peg.4090 and 469598.5.peg.4091 and 469598.5.peg.4092 and 469598.5.peg.4093 and 469598.5.peg.4094 and 469598.5.peg.4095 and 469598.5.peg.4096 and 469598.5.peg.4097 and 469598.5.peg.4098 and 469598.5.peg.4120 and 469598.5.peg.4121 and 469598.5.peg.4157 and 469598.5.peg.4364 and 469598.5.peg.4365 and 469598.5.peg.4439 and 469598.5.peg.4440 and 469598.5.peg.448 and 469598.5.peg.4541 and 469598.5.peg.4680 and 469598.5.peg.4837 and 469598.5.peg.4838 and 469598.5.peg.4839 and 469598.5.peg.61 and 469598.5.peg.850 and 469598.5.peg.98 and 469598.5.peg.992 and 469598.5.peg.993) or (469598.5.peg.1031 and 469598.5.peg.1032 and 469598.5.peg.1050 and 469598.5.peg.1141 and 469598.5.peg.1328 and 469598.5.peg.1437 and 469598.5.peg.1440 and 469598.5.peg.1896 and 469598.5.peg.1975 and 469598.5.peg.1976 and 469598.5.peg.1977 and 469598.5.peg.1978 and 469598.5.peg.1980 and 469598.5.peg.2133 and 469598.5.peg.2144 and 469598.5.peg.2698 and 469598.5.peg.3029 and 469598.5.peg.3130 and 469598.5.peg.3472 and 469598.5.peg.3474 and 469598.5.peg.3475 and 469598.5.peg.3535 and 469598.5.peg.361 and 469598.5.peg.3714 and 469598.5.peg.3800 and 469598.5.peg.3802 and 469598.5.peg.3958 and 469598.5.peg.3978 and 469598.5.peg.3985 and 469598.5.peg.4065 and 469598.5.peg.4071 and 469598.5.peg.4073 and 469598.5.peg.4074 and 469598.5.peg.4075 and 469598.5.peg.4076 and 469598.5.peg.4078 and 469598.5.peg.4079 and 469598.5.peg.4080 and 469598.5.peg.4081 and 469598.5.peg.4082 and 469598.5.peg.4083 and 469598.5.peg.4084 and 469598.5.peg.4085 and 469598.5.peg.4086 and 469598.5.peg.4087 and 469598.5.peg.4088 and 469598.5.peg.4089 and 469598.5.peg.4090 and 469598.5.peg.4091 and 469598.5.peg.4092 and 469598.5.peg.4093 and 469598.5.peg.4094 and 469598.5.peg.4095 and 469598.5.peg.4096 and 469598.5.peg.4097 and 469598.5.peg.4098 and 469598.5.peg.4120 and 469598.5.peg.4121 and 469598.5.peg.4157 and 469598.5.peg.4364 and 469598.5.peg.4365 and 469598.5.peg.4439 and 469598.5.peg.4440 and 469598.5.peg.448 and 469598.5.peg.4541 and 469598.5.peg.4680 and 469598.5.peg.4837 and 469598.5.peg.4838 and 469598.5.peg.4839 and 469598.5.peg.61 and 469598.5.peg.850 and 469598.5.peg.98 and 469598.5.peg.992 and 469598.5.peg.993)

7. RNA transcription
   → RNA transcription  (cytosol)
   Genes: 469598.5.peg.1046 and 469598.5.peg.1138 and 469598.5.peg.1151 and 469598.5.peg.1439 and 469598.5.peg.2920 and 469598.5.peg.3179 and 469598.5.peg.4072 and 469598.5.peg.4411 and 469598.5.peg.4542 and 469598.5.peg.4840 and 469598.5.peg.4841

Boundary reactions, cytosol, leaves the system: 4-Hydroxy-benzyl alcohol; 5-deoxyribose; S-Adenosyl-4-methylthio-2-oxobutanoate; Hydroquinone; Biotin; cardiolipin (tetratetradecanoyl, n-C14:0); cardiolipin (tetrahexadecanoyl, n-C16:0); cardiolipin (tetraoctadecanoyl, n-C18:0); cardiolipin (14-methyl-pentadecanoyl, iso-C16); 5-Deoxyadenosine; KDO(2)-lipid IV(A) with laurate.

Boundary reactions, cytosol, both ways: 4,5-dihydroxy-2,3-pentanedione; Produced biomass; Sulfur.

Boundary reactions, extracellular space, both ways: 1,5-Diaminopentane; 2-Dehydro-3-deoxy-D-gluconate; 2-Hydroxyphenylacetate; 4-Aminobutanoate; 4-hydroxybenzoate; 7-Dehydrochenodeoxycholate; 3alpha,12alpha-Dihydroxy-7-oxo-5beta-cholanate; chenodeoxycholate; L-cysteate(1-); acetate; acetoacetate; acetaldehyde; N-acetyl-D-glucosamine; Adenosine; Adenosylcobalamin; 2-Oxoglutarate; D-alanine; L-alanine; L-alanyl-L-aspartate; L-alanyl-L-glutamine; L-alanyl-L-glutamate; L-alanylglycine; L-alanyl-L-histidine; L-alanyl-L-leucine; L-alanyl-L-threonine; Allantoin; L-arabinose; Arbutin; L-argininium(1+); L-asparagine; L-aspartate(1-); Biotin; butyrate; butanesulfonate; calcium(2+); Cob(I)alamin; Cob(II)alamin; Cadmium; cellobiose; L-cysteinylglycine; Choline; Cholate; Citrate; Chloride; carbon dioxide; Co2+; L-Carnitine; cytosine; crotonobetaine; Cu2+; L-cysteine; Cytidine; 2-deoxyadenosine; Deoxycytidine; laurate; Deoxyguanosine; Deoxyinosine; Dimethyl sulfide; Dimethyl sulfoxide; 2-deoxy-D-ribose; Deoxyuridine; etha; ethanesulfonate; ethanol; Fe2+; Fe3+; Ferrichrome; Formate; D-Fructose; L-Fucose 1-phosphate; Fumarate; D-Glucose 6-phosphate; D-Galactose; D-Galactarate; D-Galactonate; galactitol; D-Galacturonate; gamma-butyrobetaine; glycolaldehyde; D-glucose; D-gluconate; D-glucarate(2-); D-glucuronate; L-glutamine; L-glutamate(1-); Glycine; Glycyl-L-asparagine; Glycyl-L-aspartate; glycine betaine; Glycerol; Glycerol 3-phosphate; glycolate; Gly-Cys; Glycyl-L-glutamine; Glycyl-L-glutamate; Glycylleucine; Glycyl-L-methionine; Glycylphenylalanine; Glycylproline; Glycyl-L-tyrosine; Guanosine; proton; Hydrogen; Water; Hydrogen sulfide; Hexadecanoate (n-C16:0); hexanesulfonate; Hg2+; L-histidine; Hypoxanthine; L-Idonate; L-isoleucine; Indole; Inosine; Isethionic acid; potassium; (R)-lactate; (S)-lactate; Lactose; L-leucine; L-lysinium(1+); (S)-malate(2-); Maltose; Maltohexaose; maltotriose; D-Mannose; D-Mannose 6-phosphate; mannotriose (beta-1,4); D-Methionine; L-methionine; L-methionyl-L-alanine; L-methionine-R-sulfoxide; L-Methionine Sulfoxide; magnesium; Mn2+; D-Mannitol; 3-(n-Morpholino)Propanesulfonic Acid; methanesulfonate; Sodium; Nicotinate; Ammonium; NMN; Nitrite; Nitrate; O2; octadecanoate (n-C18:0); Ornithine; oxalate(2-); Lead; L-phenylalanine.

Boundary reactions, extracellular space, both ways: hydrogenphosphate; (R)-Pantothenate; propionate; Diphosphate; Phenylpropanoate; L-proline; Putrescine; D-ribose; L-Rhamnose; Salicin; D-glucitol; selenate; selenite; D-serine; L-serine; sulfate; Spermidine; Succinate; Sucrose; sulfoacetate; Taurine; Thiamin; L-threonine; Thymidine; trimethylamine; Trimethylamine N-oxide; Trehalose; L-tryptophan; thiosulfate(2-); tetradecanoate (n-C14:0); L-tyrosine; uracil; Urea; Uridine; L-valine; Xanthine; xanthosine; aldehydo-D-xylose; Zinc.

Genes: 469598.5.peg.1895, 469598.5.peg.3047, 469598.5.peg.1140, 469598.5.peg.1180, 469598.5.peg.1196, 469598.5.peg.2444, 469598.5.peg.2823, 469598.5.peg.3039, 469598.5.peg.3108, 469598.5.peg.3357, 469598.5.peg.363, 469598.5.peg.3974, 469598.5.peg.4460, 469598.5.peg.4537, 469598.5.peg.4539, 469598.5.peg.4540, 469598.5.peg.4679, 469598.5.peg.4769, 469598.5.peg.4931, 469598.5.peg.5026, 469598.5.peg.505, 469598.5.peg.840, 469598.5.peg.1031, 469598.5.peg.1032, 469598.5.peg.1050, 469598.5.peg.1141, 469598.5.peg.1328, 469598.5.peg.1437, 469598.5.peg.1440, 469598.5.peg.1626, 469598.5.peg.1896, 469598.5.peg.1975, 469598.5.peg.1976, 469598.5.peg.1977, 469598.5.peg.1978, 469598.5.peg.1980, 469598.5.peg.2133, 469598.5.peg.2144, 469598.5.peg.2698, 469598.5.peg.3029, 469598.5.peg.3130, 469598.5.peg.3472, 469598.5.peg.3474, 469598.5.peg.3475, 469598.5.peg.3535, 469598.5.peg.361, 469598.5.peg.3714, 469598.5.peg.3800, 469598.5.peg.3802, 469598.5.peg.3958, 469598.5.peg.3978, 469598.5.peg.3985, 469598.5.peg.4065, 469598.5.peg.4071, 469598.5.peg.4073, 469598.5.peg.4074, 469598.5.peg.4075, 469598.5.peg.4076, 469598.5.peg.4078, 469598.5.peg.4079, 469598.5.peg.4080, 469598.5.peg.4081, 469598.5.peg.4082, 469598.5.peg.4083, 469598.5.peg.4084, 469598.5.peg.4085, 469598.5.peg.4086, 469598.5.peg.4087, 469598.5.peg.4088, 469598.5.peg.4089, 469598.5.peg.4090, 469598.5.peg.4091, 469598.5.peg.4092, 469598.5.peg.4093, 469598.5.peg.4094, 469598.5.peg.4095, 469598.5.peg.4096, 469598.5.peg.4097, 469598.5.peg.4098, 469598.5.peg.4120, 469598.5.peg.4121, 469598.5.peg.4157, 469598.5.peg.4364, 469598.5.peg.4365, 469598.5.peg.4439, 469598.5.peg.4440, 469598.5.peg.448, 469598.5.peg.4541, 469598.5.peg.4680, 469598.5.peg.4837, 469598.5.peg.4838, 469598.5.peg.4839, 469598.5.peg.61, 469598.5.peg.686, 469598.5.peg.687, 469598.5.peg.850, 469598.5.peg.98, 469598.5.peg.992, 469598.5.peg.993, 469598.5.peg.1046, 469598.5.peg.1138, 469598.5.peg.1151, 469598.5.peg.1439, 469598.5.peg.2920, 469598.5.peg.3179, 469598.5.peg.4072, 469598.5.peg.4411, 469598.5.peg.4542, 469598.5.peg.4840, 469598.5.peg.4841

Subsystem: Exchange/demand reaction